# De Novo Triacylglycerol Biosynthesis TG(20:1(11Z)/22:4(7Z,10Z,13Z,16Z)/20:2(11Z,14Z)) (SMP0160146)

Organism: Bos taurus
Category: Metabolite Pathway / Metabolic
Propagated by homology from SMP0034496

## Description
A triglyceride (TG, triacylglycerol, TAG, or triacylglyceride) is an ester derived from glycerol and three fatty acids. Triglycerides are the main constituents of body fat in humans and other animals, as well as vegetable fat. They are also present in the blood to enable the bidirectional transference of adipose fat and blood glucose from the liver, and are a major component of human skin oils. (Wikipedia) De novo biosynthesis of triglycerides is also known as the phosphatidic acid pathway, and it is mainly associated with the liver and adipose tissue. All membrane-localized enzymes are coloured dark green in the image. First, dihydroxyacetone phosphate (or glycerone phosphate) from glycolysis is used by the cytosolic enzyme glycerol-3-phosphate dehydrogenase [NAD(+)] to synthesize sn-glycerol 3-phosphate. Second, the mitochondrial outer membrane enzyme glycerol-3-phosphate acyltransferase esterifies an acyl-group to the sn-1 position of sn-glycerol 3-phosphate to form 1-acyl-sn-glycerol 3-phosphate (lysophosphatidic acid or LPA). The next three steps are localized to the endoplasmic reticulum membrane. The enzyme 1-acyl-sn-glycerol-3-phosphate acyltransferase converts LPA into phosphatidic acid (1,2-diacyl-sn-glycerol 3-phosphate) by esterifying an acyl-group to the sn-2 position of the glycerol backbone. Next, magnesium-dependent phosphatidate phosphatase catalyzes the conversion of phosphatidic acid into diacylglycerol. Last, the enzyme diacylglycerol O-acyltransferase synthesizes triacylglycerol from diacylglycerol and a fatty acyl-CoA.

## Reactions among these elements
1. Dihydroxyacetone phosphate + NADH => Glycerol 3-phosphate + NAD; catalysed by Glycerol-3-phosphate dehydrogenase [NAD(+)], cytoplasmic (GPD1)
2. Gondoyl-CoA + Glycerol 3-phosphate => Coenzyme A + LysoPA(20:1(11Z)/0:0); catalysed by Glycerol-3-phosphate acyltransferase (GNPAT)
3. LysoPA(20:1(11Z)/0:0) + Adrenoyl-CoA => Coenzyme A + PA(20:1(11Z)/22:4(7Z,10Z,13Z,16Z)); catalysed by 1-Acyl-sn-glycerol-3-phosphate acyltransferase (AGPAT1)
4. PA(20:1(11Z)/22:4(7Z,10Z,13Z,16Z)) + Water => DG(20:1(11Z)/22:4(7Z,10Z,13Z,16Z)/0:0) + Phosphate; catalysed by Phosphatidate phosphatase
5. DG(20:1(11Z)/22:4(7Z,10Z,13Z,16Z)/0:0) + Eicosadienoyl-CoA => TG(20:1(11Z)/22:4(7Z,10Z,13Z,16Z)/20:2(11Z,14Z)) + Coenzyme A; catalysed by Diacylglycerol O-acyltransferase

## Proteins
Glycerol-3-phosphate dehydrogenase [NAD(+)], cytoplasmic (GPD1, Q5EA88)

## Metabolites
Adrenoyl-CoA; Coenzyme A; DG(20:1(11Z)/22:4(7Z,10Z,13Z,16Z)/0:0); Dihydroxyacetone phosphate; Eicosadienoyl-CoA; Glycerol 3-phosphate; Gondoyl-CoA; Hydrogen Ion; LysoPA(20:1(11Z)/0:0); NAD; NADH; PA(20:1(11Z)/22:4(7Z,10Z,13Z,16Z)); Phosphate; TG(20:1(11Z)/22:4(7Z,10Z,13Z,16Z)/20:2(11Z,14Z)); Water

## References
PMID 16305752, PMID 16276094, PMID 11860120, PMID 19393038, PMID 11827942, PMID 12077321